# Cardiolipin Biosynthesis CL(12:0/a-13:0/22:0/25:0) (SMP0191819)

Organism: Homo sapiens
Category: Metabolite Pathway / Metabolic

## Description
Cardiolipin (CL) is an important component of the inner mitochondrial membrane where it constitutes about 20% of the total lipid composition. It is essential for the optimal function of numerous enzymes that are involved in mitochondrial energy metabolism (Wikipedia). Cardiolipin biosynthesis occurs mainly in the mitochondria, but there also exists an alternative synthesis route for CDP-diacylglycerol that takes place in the endoplasmic reticulum. This second route may supplement this pathway. All membrane-localized enzymes are coloured dark green in the image. First, dihydroxyacetone phosphate (or glycerone phosphate) from glycolysis is used by the cytosolic enzyme glycerol-3-phosphate dehydrogenase [NAD(+)] to synthesize sn-glycerol 3-phosphate. Second, the mitochondrial outer membrane enzyme glycerol-3-phosphate acyltransferase esterifies an acyl-group to the sn-1 position of sn-glycerol 3-phosphate to form 1-acyl-sn-glycerol 3-phosphate (lysophosphatidic acid or LPA). Third, the enzyme 1-acyl-sn-glycerol-3-phosphate acyltransferase converts LPA into phosphatidic acid (PA or 1,2-diacyl-sn-glycerol 3-phosphate) by esterifying an acyl-group to the sn-2 position of the glycerol backbone. PA is then transferred to the inner mitochondrial membrane to continue cardiolipin synthesis. Fourth, magnesium-dependent phosphatidate cytidylyltransferase catalyzes the conversion of PA into CDP-diacylglycerol. Fifth, CDP-diacylglycerol--glycerol-3-phosphate 3-phosphatidyltransferase synthesizes phosphatidylglycerophosphate (PGP). Sixth, phosphatidylglycerophosphatase and protein-tyrosine phosphatase dephosphorylates PGP to form phosphatidylglycerol (PG). Last, cardiolipin synthase catalyzes the synthesis of cardiolipin by transferring a phosphatidyl group from a second CDP-diacylglycerol to PG. It requires a divalent metal cation cofactor.

## Reactions among these elements
1. Dihydroxyacetone phosphate + NADH => Glycerol 3-phosphate + NAD; catalyst: Glycerol-3-phosphate dehydrogenase [NAD(+)], cytoplasmic (GPD1)
2. Lauroyl-CoA + Glycerol 3-phosphate => Coenzyme A + LysoPA(12:0/0:0); catalyst: Glycerol-3-phosphate acyltransferase (GPAM), glycerol-3-phosphate acyltransferase

## Proteins
Glycerol-3-phosphate dehydrogenase [NAD(+)], cytoplasmic (GPD1, P21695); 1-Acyl-sn-glycerol-3-phosphate acyltransferase epsilon (AGPAT5, Q9NUQ2); Phosphatidate cytidylyltransferase 2 (CDS2, O95674); CDP-diacylglycerol--glycerol-3-phosphate 3-phosphatidyltransferase, mitochondrial (PGS1, Q32NB8); Phosphatidylglycerophosphatase and protein-tyrosine phosphatase 1 (PTPMT1, Q8WUK0); Cardiolipin synthase (CRLS1, Q9UJA2); Glycerol-3-phosphate acyltransferase

## Genes in the diagram
GPAM

## Metabolites
Anteisotridecanoyl-CoA; CDP-DG(22:0/25:0); Coenzyme A; Cytidine monophosphate; Cytidine triphosphate; Dihydroxyacetone phosphate; Glycerol 3-phosphate; Hydrogen Ion; Lauroyl-CoA; LysoPA(12:0/0:0); NAD; NADH; PG(16:0/16:0); Phosphate; Pyrophosphate; Water

## References
PMID 16678169, PMID 21173190, PMID 22409430, PMID 16460752, PMID 24549054, PMID 7772607, PMID 14702039, PMID 17974005